Vitamin B6 metabolism in Salmonella enterica subsp enterica serovar Agona str 50 E 08
Subsystem of AGORA2 Salmonella enterica subsp enterica serovar Agona str 50 E 08, a genome-scale metabolic model of Salmonella enterica subsp enterica serovar Agona str 50 E 08, version 2.01. It holds 15 reactions and 23 genes.

- D-Erythrose 4-phosphate + H2O + NAD+ ⇌ 4-Phospho-D-erythronate + 2 H+ + NADH in the cytosol. Erythrose 4-phosphate dehydrogenase (EC 1.2.1.72), encoded by (SA50_RS11930 or SA50_RS19215) or (SA50_RS24865 or WP_000218338.1). MetaNetX MNXR1822.
- 4-Phospho-D-erythronate + NAD+ ⇌ H+ + NADH + 2-Oxo-3-hydroxy-4-phosphobutanoate in the cytosol. Erythronate 4-phosphate (4per) dehydrogenase (EC 1.1.1.290), encoded by 1265662.3.3518_3.peg or 1265662.3.3867_4.peg. MetaNetX MNXR4160.
- L-glutamate + 2-Oxo-3-hydroxy-4-phosphobutanoate ⇌ 2-Oxoglutarate + O-Phospho-4-hydroxy-L-threonine in the cytosol. O-Phospho-4-hydroxy-L-threonine:2-oxoglutarate aminotransferase (EC 2.6.1.52), encoded by 1265662.3.3352.peg. MetaNetX MNXR32039.
- H2O + O-Phospho-4-hydroxy-L-threonine → 4-Hydroxy-L-threonine + phosphate in the cytosol. 4-Hydroxy-L-threonine synthase (EC 4.2.3.1), encoded by SA50_RS26410 or WP_000781110.1. MetaNetX MNXR239.
- NAD+ + O-Phospho-4-hydroxy-L-threonine ⇌ 2-Amino-3-oxo-4-phosphonooxybutyrate + H+ + NADH in the cytosol. NAD-dependent threonine 4-phosphate dehydrogenase (EC 1.1.1.262), encoded by 1265662.3.3262_6.peg. MetaNetX MNXR85368.
- 2-Amino-3-oxo-4-phosphonooxybutyrate + H+ → 3-Amino-2-oxopropyl phosphate + CO2 in the cytosol. 4-hydroxythreonine-4-phosphate dehydrogenase (EC 1.1.1.262), encoded by WP_000448751.1 or SA50_RS23950 or SA50_RS22050. MetaNetX MNXR85587.
- 3-Amino-2-oxopropyl phosphate + 1-deoxy-D-xylulose 5-phosphate → 2 H2O + H+ + Pyridoxine 5-phosphate + phosphate in the cytosol. pyridoxine 5-phosphate synthase (EC 2.6.99.2), encoded by 1265662.3.4142.peg. MetaNetX MNXR8716.
- O2 + Pyridoxine 5-phosphate → Hydrogen peroxide + Pyridoxal 5-phosphate in the cytosol. Pyridoxine 5-Phosphate Oxidase (EC 1.4.3.5), encoded by 1265662.3.1114.peg. MetaNetX MNXR4138.
- H2O + Pyridoxal 5-phosphate → phosphate + Pyridoxal in the cytosol. Pyridoxal 5-Phosphate Phosphatase (EC 3.1.3.74), encoded by 1265662.3.2863_16.peg. Rhea 20536; KEGG R00173; MetaNetX MNXR103368.
- ATP + Pyridoxal → ADP + H+ + Pyridoxal 5-phosphate in the cytosol. Pyridoxal Kinase (EC 2.7.1.35), encoded by 1265662.3.1116_11.peg or 1265662.3.1219_11.peg. Rhea 10227; KEGG R00174; MetaNetX MNXR103361.
- NAD+ + Pyridoxine 5-phosphate → H+ + NADH + Pyridoxal 5-phosphate in the cytosol. pyridoxine 5-phosphate oxidase (anaerboic (EC 1.4.3.5), no gene assigned.
- NAD+ + O-Phospho-4-hydroxy-L-threonine ⇌ 3-Amino-2-oxopropyl phosphate + CO2 + NADH in the cytosol. 4-(phosphonooxy)threonine:NAD oxidoreductase, encoded by SA50_RS23950 or SA50_RS22050 or WP_000448751.1.
- ATP + Pyridoxamine → ADP + H+ + Pyridoxamine 5-phosphate in the cytosol. Pyridoxamine Kinase (EC 2.7.1.35), encoded by (SA50_RS12670 or SA50_RS12900) or (WP_000241685.1 or SA50_RS26415). Rhea 25107; KEGG R02493; MetaNetX MNXR103357.
- H2O + O2 + Pyridoxamine 5-phosphate → Hydrogen peroxide + Ammonium + Pyridoxal 5-phosphate in the cytosol. Pyridoxamine 5-Phosphate Oxidase (EC 1.4.3.5), encoded by SA50_RS12660. MetaNetX MNXR84084.
- ATP + Pyridoxine → ADP + H+ + Pyridoxine 5-phosphate in the cytosol. Pyridoxine Kinase (EC 2.7.1.35), encoded by (SA50_RS12670 or SA50_RS12900) or (SA50_RS26415 or WP_000241685.1). Rhea 25111; KEGG R01909; MetaNetX MNXR103362.